# Terpenoid backbone biosynthesis - Vibrio cholerae O1 2010EL-1786
KEGG pathway vce00900
Organism: Vibrio cholerae O1 2010EL-1786 (Prokaryotes > Bacteria > other Gammaproteobacteria > Vibrio)
The steps and any description are KEGG's general ones. This genome's genes are matched to them by orthology.
Class: Metabolism > Metabolism of terpenoids and polyketides

Terpenoids, also known as isoprenoids, are a large class of natural products consisting of isoprene (C5) units. There are two biosynthetic pathways, the mevalonate pathway and the non-mevalonate pathway or the MEP/DOXP pathway, for the terpenoid building blocks: isopentenyl diphosphate (IPP) and dimethylallyl diphosphate (DMAPP). The action of prenyltransferases then generates higher-order building blocks: geranyl diphosphate (GPP), farsenyl diphosphate (FPP), and geranylgeranyl diphosphate (GGPP), which are the precursors of monoterpenoids (C10), sesquiterpenoids (C15), and diterpenoids (C20), respectively. Condensation of these building blocks gives rise to the precursors of sterols (C30) and carotenoids (C40). The MEP/DOXP pathway is absent in higher animals and fungi, but in green plants the MEP/DOXP and mevalonate pathways co-exist in separate cellular compartments. The MEP/DOXP pathway, operating in the plastids, is responsible for the formation of essential oil monoterpenes and linalyl acetate, some sesquiterpenes, diterpenes, and carotenoids and phytol. The mevalonate pathway, operating in the cytosol, gives rise to triterpenes, sterols, and most sesquiterpenes.

[C5 isoprenoid biosynthesis, non-mevalonate pathway (module M00096, partly present)]
1. D-Glyceraldehyde 3-phosphate + Pyruvate <=> 1-Deoxy-D-xylulose 5-phosphate. Pyruvate + D-Glyceraldehyde 3-phosphate <=> 1-Deoxy-D-xylulose 5-phosphate + CO2 (R05636, EC 2.2.1.7). Catalysed by 1-deoxy-D-xylulose-5-phosphate synthase: dxs (Vch1786_I0395).
2. 1-Deoxy-D-xylulose 5-phosphate => 2-C-Methyl-D-erythritol 4-phosphate. 2-C-Methyl-D-erythritol 4-phosphate + NADP+ <=> 1-Deoxy-D-xylulose 5-phosphate + NADPH + H+ (R05688, EC 1.1.1.267). Catalysed by 1-deoxy-D-xylulose-5-phosphate reductoisomerase: dxr (Vch1786_I1747).
3. 2-C-Methyl-D-erythritol 4-phosphate => 4-(Cytidine 5'-diphospho)-2-C-methyl-D-erythritol. 2-C-Methyl-D-erythritol 4-phosphate + CTP <=> 4-(Cytidine 5'-diphospho)-2-C-methyl-D-erythritol + Diphosphate (R05633, EC 2.7.7.60). Catalysed by 2-C-methyl-D-erythritol 4-phosphate cytidylyltransferase: ispD (Vch1786_I2834).
4. 4-(Cytidine 5'-diphospho)-2-C-methyl-D-erythritol => 2-Phospho-4-(cytidine 5'-diphospho)-2-C-methyl-D-erythritol. 4-(Cytidine 5'-diphospho)-2-C-methyl-D-erythritol + ATP <=> 2-Phospho-4-(cytidine 5'-diphospho)-2-C-methyl-D-erythritol + ADP (R05634, EC 2.7.1.148). Catalysed by 4-diphosphocytidyl-2-C-methyl-D-erythritol kinase: ipk (Vch1786_I1670).
5. 2-Phospho-4-(cytidine 5'-diphospho)-2-C-methyl-D-erythritol => 2-C-Methyl-D-erythritol 2,4-cyclodiphosphate. 2-Phospho-4-(cytidine 5'-diphospho)-2-C-methyl-D-erythritol <=> 2-C-Methyl-D-erythritol 2,4-cyclodiphosphate + CMP (R05637, EC 4.6.1.12). Catalysed by 2-C-methyl-D-erythritol 2,4-cyclodiphosphate synthase: ispF (Vch1786_I2835).
6. 2-C-Methyl-D-erythritol 2,4-cyclodiphosphate => 1-Hydroxy-2-methyl-2-butenyl 4-diphosphate. 2-C-Methyl-D-erythritol 2,4-cyclodiphosphate + 2 Reduced ferredoxin <=> 1-Hydroxy-2-methyl-2-butenyl 4-diphosphate + H2O + 2 Oxidized ferredoxin (R08689, EC 1.17.7.1). Catalysed by (E)-4-hydroxy-3-methylbut-2-enyl-diphosphate synthase: ispG (Vch1786_I0265). Alternatively: 1-Hydroxy-2-methyl-2-butenyl 4-diphosphate + H2O + Oxidized flavodoxin <=> 2-C-Methyl-D-erythritol 2,4-cyclodiphosphate + Reduced flavodoxin (R10859, EC 1.17.7.3). Catalysed by (E)-4-hydroxy-3-methylbut-2-enyl-diphosphate synthase: ispG.
7. 1-Hydroxy-2-methyl-2-butenyl 4-diphosphate => Isopentenyl diphosphate. 1-Hydroxy-2-methyl-2-butenyl 4-diphosphate + 2 Reduced ferredoxin + 2 H+ <=> Isopentenyl diphosphate + 2 Oxidized ferredoxin + H2O (R05884, EC 1.17.7.4). Catalysed by 4-hydroxy-3-methylbut-2-en-1-yl diphosphate reductase: ispH (Vch1786_I0189).
8. Isopentenyl diphosphate <=> Dimethylallyl diphosphate. Reaction R01123. No gene is listed for this step.

[C10-C20 isoprenoid biosynthesis, bacteria (module M00364, partly present)]
1. Dimethylallyl diphosphate + Isopentenyl diphosphate => Geranyl diphosphate. Dimethylallyl diphosphate + Isopentenyl diphosphate <=> Diphosphate + Geranyl diphosphate (R01658, EC 2.5.1.1). Catalysed by farnesyl diphosphate synthase: Vch1786_I0396.
2. Geranyl diphosphate + Isopentenyl diphosphate => trans,trans-Farnesyl diphosphate. Geranyl diphosphate + Isopentenyl diphosphate <=> Diphosphate + trans,trans-Farnesyl diphosphate (R02003, EC 2.5.1.10). Catalysed by farnesyl diphosphate synthase: Vch1786_I0396.
3. trans,trans-Farnesyl diphosphate + Isopentenyl diphosphate => Geranylgeranyl diphosphate. Reaction R02061. No gene is listed for this step.

[Further reactions]
* Acetyl-CoA <=> Acetoacetyl-CoA. 2 Acetyl-CoA <=> CoA + Acetoacetyl-CoA (R00238, EC 2.3.1.9). Catalysed by acetyl-CoA C-acetyltransferase: Vch1786_II0374.
* (S)-3-Hydroxy-3-methylglutaryl-CoA => (R)-Mevalonate. (R)-Mevalonate + CoA + 2 NADP+ <=> (S)-3-Hydroxy-3-methylglutaryl-CoA + 2 NADPH + 2 H+ (R02082, EC 1.1.1.34). Catalysed by hydroxymethylglutaryl-CoA reductase (NADPH): hmgA (Vch1786_II0408).
* trans-Anhydromevalonate 5-phosphate => Isopentenyl phosphate. trans-Anhydromevalonate 5-phosphate <=> Isopentenyl phosphate + CO2 (R12895, EC 4.1.1.126). Catalysed by flavin prenyltransferase: ubiX (Vch1786_I2036).
* 1-Hydroxy-2-methyl-2-butenyl 4-diphosphate => Dimethylallyl diphosphate. Dimethylallyl diphosphate + 2 Oxidized ferredoxin + H2O <=> 1-Hydroxy-2-methyl-2-butenyl 4-diphosphate + 2 Reduced ferredoxin + 2 H+ (R08210, EC 1.17.7.4). Catalysed by 4-hydroxy-3-methylbut-2-en-1-yl diphosphate reductase: ispH.
* trans,trans-Farnesyl diphosphate => di-trans,poly-cis-Undecaprenyl diphosphate. trans,trans-Farnesyl diphosphate + 8 Isopentenyl diphosphate <=> di-trans,poly-cis-Undecaprenyl diphosphate + 8 Diphosphate (R06447, EC 2.5.1.31). Catalysed by undecaprenyl diphosphate synthase: uppS (Vch1786_I1749).
* trans,trans-Farnesyl diphosphate => all-trans-Octaprenyl diphosphate. trans,trans-Farnesyl diphosphate + 5 Isopentenyl diphosphate <=> all-trans-Octaprenyl diphosphate + 5 Diphosphate (R09248, EC 2.5.1.90). Catalysed by octaprenyl-diphosphate synthase: ispB (Vch1786_I2744).

[Compounds on the reference map, across all species]
Pyruvate; Acetyl-CoA; D-Glyceraldehyde 3-phosphate; Isopentenyl diphosphate; Dimethylallyl diphosphate; Acetoacetyl-CoA; Geranyl diphosphate; Geranylgeranyl diphosphate; (S)-3-Hydroxy-3-methylglutaryl-CoA; (R)-Mevalonate; trans,trans-Farnesyl diphosphate; (R)-5-Phosphomevalonate; (2E,6E)-Farnesol; (R)-5-Diphosphomevalonate; all-trans-Hexaprenyl diphosphate; cis-1,4-Polyisoprene; 2-trans,6-trans-Farnesal; all-trans-Nonaprenyl diphosphate; all-trans-Octaprenyl diphosphate; all-trans-Heptaprenyl diphosphate; Protein C-terminal S-farnesyl-L-cysteine; di-trans,poly-cis-Undecaprenyl diphosphate; Protein C-terminal S-farnesyl-L-cysteine methyl ester; Phytyl diphosphate; ditrans,polycis-Polyprenyl diphosphate; Polyprenol; 2-C-Methyl-D-erythritol 4-phosphate; 4-(Cytidine 5'-diphospho)-2-C-methyl-D-erythritol; 2-Phospho-4-(cytidine 5'-diphospho)-2-C-methyl-D-erythritol; 1-Deoxy-D-xylulose 5-phosphate; 2-C-Methyl-D-erythritol 2,4-cyclodiphosphate; 1-Hydroxy-2-methyl-2-butenyl 4-diphosphate; Isoprene; 2-cis,6-trans-Farnesyl diphosphate; all-trans-Decaprenyl diphosphate; trans,octacis-Decaprenyl diphosphate; Farnesylcysteine; 2-cis,6-cis-Farnesyl diphosphate; tritrans,heptacis-Undecaprenyl diphosphate; trans,polycis-Polyprenyl diphosphate; S-Farnesyl protein; trans,trans-Farnesyl phosphate; Isopentenyl phosphate; (R)-Mevalonate 3-phosphate; (R)-Mevalonate 3,5-bisphosphate; trans-Anhydromevalonate 5-phosphate

[Related pathways]
* Glycolysis / Gluconeogenesis; Ubiquinone and other terpenoid-quinone biosynthesis; Cysteine and methionine metabolism
